Amino acids and related molecules in an organism or community that the file does not name
Subsystem of CC4414_CarveMe_Model (pramotec/GSMN_chlamy), a genome-scale metabolic model of an organism or community that the file does not name. It holds 8 reactions and 5 genes.
The model file names no subsystems; reactions are grouped by the subsystem or pathway that their identifiers have in BiGG, VMH, KEGG or MetaCyc, so a group may be only a fragment of its pathway.

- N-Formimidoyl-L-glutamate + H2O -> Formamide + L-Glutamate in the cytosol. Formimidoylglutamase (EC 3.5.3.8), no gene assigned.
- H2O + S 3 Hydroxyisobutyryl CoA C25H38N7O18P3S -> 3-Hydroxy-2-methylpropanoate + Coenzyme A + 2 H+ in the cytosol. 3 hydroxyisobutyryl CoA hydrolase (EC 3.1.2.4), no gene assigned.
- 3-Hydroxy-2-methylpropanoate + Nicotinamide adenine dinucleotide -> 2-Methyl-3-oxopropanoate + H+ + Nicotinamide adenine dinucleotide - reduced in the cytosol. 3 hydroxyisobutyrate dehydrogenase, encoded by g14380_t1.
- Carbamoyl phosphate + L Ornithine <-> L-Citrulline + H+ + Phosphate in the cytosol. Ornithine carbamoyltransferase (EC 2.1.3.3), encoded by g351_t1.
- H2O + 1-(5-Phosphoribosyl)-AMP -> 1-(5-Phosphoribosyl)-5-[(5-phosphoribosylamino)methylideneamino]imidazole-4-carboxamide in the cytosol. Phosphoribosyl AMP cyclohydrolase (EC 3.5.4.19), encoded by g7607_t1.
- L-Cysteine + H2O -> Hydrogen sulfide + Ammonium + Pyruvate in the cytosol. Tryptophanase  L cysteine (EC 4.4.1.1, 4.4.1.28, 4.4.1.8), encoded by g12076_t1.
- L Methionine S oxide + Reduced thioredoxin -> H2O + L-Methionine + Oxidized thioredoxin in the cytosol. L methionine S oxide reductase  trdrd (EC 1.8.4.13, 1.8.4.14), encoded by g2108_t1.
- Hydrogen peroxide + L-Methionine -> H2O + L Methionine S oxide in the cytosol. L methionine S oxide reductase  H2O2, encoded by g2108_t1.